AGORA2 Lactobacillus paracasei LC2W: Nucleotide sugar metabolism
Organism: Lactobacillus paracasei LC2W
3 reactions and 12 genes.
Reactions are grouped by the subsystem they have in other AGORA2 strains.

1. Glucose-1-Phosphate Thymidylyltransferase (G1PTT), EC 2.7.7.24
   dTTP + D-Glucose 1-phosphate + H+ => dTDP-glucose(2-) + Diphosphate  (cytoplasm)
   Genes: WP_012491798.1 or LC2W_RS10355 or LC2W_RS10565 or WP_012491775.1
   MetaNetX MNXR69063

2. DTDPglucose 4, 6-Dehydratase (TDPGDH), EC 4.2.1.46
   dTDP-glucose(2-) => dTDP-4-dehydro-6-deoxy-alpha-D-glucose(2-) + H2O  (cytoplasm)
   Genes: LC2W_RS10555 or WP_014566587.1 or LC2W_RS10345 or WP_012491407.1 or WP_012491797.1 or LC2W_RS06200
   MetaNetX MNXR5009

3. ATP:D-ribose-5-phosphate 1-phosphotransferase (R5PPT)
   ATP + alpha-D-Ribose 5-phosphate <=> ADP + H+ + D-Ribose 1,5-bisphosphate  (cytoplasm)
   Genes: WP_003564944.1 or LC2W_RS06465